# Xylene degradation - Streptococcus pneumoniae ST556 (serotype 19F)
KEGG pathway snd00622
Organism: Streptococcus pneumoniae ST556 (serotype 19F) (Prokaryotes > Bacteria > Bacilli > Streptococcus)
Genes are placed on KEGG's reference pathway by orthology. The organism may not use every step.
Class: Metabolism > Xenobiotics biodegradation and metabolism

## Reactions
- 4-Methylcatechol => 2-Hydroxy-5-methyl-cis,cis-muconic semialdehyde. 4-Methylcatechol + Oxygen <=> 2-Hydroxy-5-methyl-cis,cis-muconic semialdehyde (R05295, EC 1.13.11.2). Catalysed by catechol 2,3-dioxygenase: MYY_0141.
- 2-Hydroxy-5-methyl-cis,cis-muconate <=> 2-Oxo-5-methyl-cis-muconate (R05389, EC 5.3.2.6). Catalysed by 4-oxalocrotonate tautomerase: MYY_1077.
- 2,3-Dihydroxytoluene => 2-Hydroxy-6-keto-2,4-heptadienoate. 2,3-Dihydroxytoluene + Oxygen <=> 2-Hydroxy-6-keto-2,4-heptadienoate (R04089, EC 1.13.11.2). Catalysed by catechol 2,3-dioxygenase: MYY_0141.
